One subsystem of AGORA2 Escherichia coli S88, a genome-scale metabolic model of Escherichia coli S88, version 2.01: 20 reactions and 12 genes.

- adenosyl-cobyric acid + 1-Aminopropan-2-ol + ATP => Adenosyl cobinamide + ADP + H+ + phosphate in the cytosol. adenosylcobinamide-phosphate synthase (EC 6.3.1.10), encoded by 585035.6.1127.peg.
- Adenosyl cobinamide + ATP => Adenosyl cobinamide phosphate + ADP + H+ in the cytosol. Adenosyl cobinamide kinase (EC 2.7.1.156), encoded by ECS88_RS11650.
- Adenosyl cobinamide phosphate + GTP + H+ => Adenosine-GDP-cobinamide + Diphosphate in the cytosol. Adenosyl cobinamide phosphate guanyltransferase (EC 2.7.1.156), encoded by 585035.6.2043_35.peg.
- Adenosine-GDP-cobinamide + N1-(alpha-D-ribosyl)-5,6-dimethylbenzimidazole => Adenosylcobalamin + GMP + H+ in the cytosol. Adenosylcobalamin 5-phosphate synthase (EC 3.1.3.73), encoded by 585035.6.2042_37.peg.
- ATP + Cob(I)alamin + H+ <=> Adenosylcobalamin + triphosphate(5-) in the cytosol. cob(I)alamin adenosyltransferase (EC 2.5.1.17), no gene assigned.
- ATP + Cobinamide + H+ <=> Adenosyl cobinamide + triphosphate(5-) in the cytosol. Cobinamide adenyltransferase (EC 2.5.1.17), encoded by ECS88_RS08225.
- Adenosyl cobinamide + GTP => Adenosyl cobinamide phosphate + GDP + H+ in the cytosol. Adenosyl cobinamide kinase (GTP) (EC 2.7.1.156), encoded by ECS88_RS11650.
- adenosyl-cobyric acid + D-1-Aminopropan-2-ol O-phosphate + ATP => Adenosyl cobinamide phosphate + ADP + H+ + phosphate in the cytosol. adenosylcobinamide-phosphate synthase (EC 6.3.1.10), encoded by 585035.6.1127.peg.
- S-Adenosyl-L-methionine + cobalt-precorrin 4 => S-Adenosyl-L-homocysteine + cobalt-precorrin 5 + H+ in the cytosol. precorrin-4 C11-methyltransferase (EC 2.1.1.133), no gene assigned.
- S-Adenosyl-L-methionine + Precorrin 1 <=> S-Adenosyl-L-homocysteine + dihydrosirohydrochlorin in the cytosol. S adenosyl L methionine precorrin 1 C methyltransferase, encoded by ECS88_RS20305.
- S-Adenosyl-L-methionine + Uroporphyrinogen III <=> S-Adenosyl-L-homocysteine + H+ + Precorrin 1 in the cytosol. S adenosyl L methionine uroporphyrinogen III C methyltransferase, encoded by ECS88_RS20305.
- dihydrosirohydrochlorin + NAD+ => H+ + NADH + sirohydrochlorin in the cytosol. sirohydrochlorin dehydrogenase (NAD) (EC 1.3.1.76, 2.1.1.107), encoded by 585035.6.3683_1.peg or 585035.6.3683_1.peg.
- Fe2+ + sirohydrochlorin => 3 H+ + Siroheme in the cytosol. sirohydrochlorin ferrochelatase (EC 2.1.1.107, 1.3.1.76, 4.99.1.4), encoded by ECS88_RS20305.
- S-Adenosyl-L-methionine + cobalt-precorrin 5 + H2O => Acetaldehyde + S-Adenosyl-L-homocysteine + cobalt-precorrin 6 + H+ in the cytosol. precorrin-5 C1-methyltransferase (EC 2.1.1.-), no gene assigned.
- 2 S-Adenosyl-L-methionine + Coproporphyrinogen III => 2 CO2 + 2 5-Deoxyadenosine + 2 L-methionine + Protoporphyrinogen IX in the cytosol. Oxygen Independent coproporphyrinogen-III oxidase (EC 1.3.99.22), encoded by ECS88_RS23150.
- 3 Fumarate + Protoporphyrinogen IX => Protoporphyrin + 3 Succinate in the cytosol. protoporphyrinogen oxidase (anaerobic) (EC 1.3.3.4), encoded by ECS88_RS23060.
- 2 Cob(II)yrinate a,c diamide + NADH => 2 Cob(I)yrinate a,c diamide + H+ + NAD+ in the cytosol. cob(II)yrinic acid a,c-diamide reductase (EC 1.16.8.1), no gene assigned.
- ATP + Cob(I)yrinate a,c diamide + H+ => Adenosyl cobyrinate diamide + triphosphate(5-) in the cytosol. cob(I)yrinic acid a,c-diamide adenosyltransferase (EC 2.5.1.17), encoded by 585035.6.1397_31.peg or 585035.6.2608_31.peg.
- ATP + L-threonine => ADP + H+ + L-Threonine O-3-phosphate in the cytosol. L threonine kinase (EC 2.7.1.177), no gene assigned.
- N1-(5-Phospho-alpha-D-ribosyl)-5,6-dimethylbenzimidazole + H2O => phosphate + N1-(alpha-D-ribosyl)-5,6-dimethylbenzimidazole in the cytosol. alpha-ribazole 5-phosphate phosphatase (EC 3.1.3.-), encoded by ECS88_RS04385.

Genes: 585035.6.2043_35.peg, 585035.6.1127.peg, ECS88_RS11650, 585035.6.2042_37.peg, ECS88_RS08225, ECS88_RS23150, 585035.6.1397_31.peg, 585035.6.2608_31.peg, ECS88_RS20305, ECS88_RS23060, ECS88_RS04385, 585035.6.3683_1.peg

Subsystem: Vitamin B12 metabolism